seed:Glycerol and Glycerol-3-phosphate Uptake and Utilization in Escherichia coli K-12
Subsystem of Escherichia coli str. K-12 substr. MG1655 merged with RP_model_1_1 (brsynth/rptools), a genome-scale metabolic model of Escherichia coli K-12. It holds 5 reactions and 5 genes.
The model file names no subsystems; reactions are grouped by the subsystem or pathway that their identifiers have in BiGG, VMH, KEGG or MetaCyc, so a group may be only a fragment of its pathway.

- H(+) + NADPH + dihydroxyacetone phosphate <=> NADP(+) + sn-glycerol 3-phosphate in the cytoplasm. R42D0EFCB (EC 1.1.1.94), encoded by GPDA_ECOLI.
- hydrogen cyanide + thiosulfate => 2 H(+) + sulfite + thiocyanate in the periplasmic space. R7B66ACDC (EC 2.8.1.1), encoded by PSPE_ECOLI.
- ATP + glycerol => H(+) + sn-glycerol 3-phosphate + ADP in the cytoplasm. R923AD9F1 (EC 2.7.1.30), encoded by GLPK_ECOLI.
- hydrogen cyanide + thiosulfate => 2 H(+) + sulfite + thiocyanate in the cytoplasm. RA6043DA1 (EC 2.8.1.1), encoded by GLPE_ECOLI.
- NAD(+) + glycerol => H(+) + NADH + dihydroxyacetone in the cytoplasm. RF8D2DD68 (EC 1.1.1.6), encoded by GLDA_ECOLI.